A KEGG organism pathway
Organism: Flavobacterium psychrophilum 950106-1/1 (Prokaryotes > Bacteria > Bacteroidota > Flavobacterium)
Genes are placed on KEGG's reference pathway by orthology. The organism may not use every step.

Reactions
- Glutaryl-CoA => Crotonoyl-CoA. Glutaryl-CoA + Electron-transferring flavoprotein <=> Crotonoyl-CoA + Reduced electron-transferring flavoprotein + CO2 (R02488, EC 1.3.8.6). Catalysed by glutaryl-CoA dehydrogenase: IB65_01605.
- Acetoacetyl-CoA => Acetyl-CoA. 2 Acetyl-CoA <=> CoA + Acetoacetyl-CoA (R00238, EC 2.3.1.9). Catalysed by acetyl-CoA C-acetyltransferase: IB65_07865, IB65_03785.
- L-2-Aminoadipate 6-semialdehyde <=> L-2-Aminoadipate (R13037). Catalysed by L-aminoadipate-semialdehyde dehydrogenase: IB65_11745.
- [Dihydrolipoyllysine-residue succinyltransferase] S-glutaryldihydrolipoyllysine => Glutaryl-CoA. Glutaryl-CoA + Enzyme N6-(dihydrolipoyl)lysine <=> CoA + [Dihydrolipoyllysine-residue succinyltransferase] S-glutaryldihydrolipoyllysine (R02571, EC 2.3.1.61). Catalysed by 2-oxoglutarate dehydrogenase E2 component (dihydrolipoamide succinyltransferase): IB65_02890, IB65_12175.
- Enzyme N6-(dihydrolipoyl)lysine => Enzyme N6-(lipoyl)lysine. Enzyme N6-(dihydrolipoyl)lysine + NAD+ <=> Enzyme N6-(lipoyl)lysine + NADH + H+ (R07618, EC 1.8.1.4). Catalysed by dihydrolipoyl dehydrogenase: IB65_03460, IB65_08635.
- 4-Trimethylammoniobutanal => 4-Trimethylammoniobutanoate. 4-Trimethylammoniobutanal + NAD+ + H2O <=> 4-Trimethylammoniobutanoate + NADH + H+ (R03283, EC 1.2.1.3). Catalysed by aldehyde dehydrogenase (NAD+): IB65_04080.

Name of this pathway: Lysine degradation - Flavobacterium psychrophilum 950106-1/1
KEGG pathway fpq00310
Class: Metabolism > Amino acid metabolism
